A KEGG organism pathway
Organism: Staphylococcus sp. NRL 16/872 (Prokaryotes > Bacteria > Bacilli > Staphylococcus)
The steps and any description are KEGG's general ones. This genome's genes are matched to them by orthology.
Only part of this genome's gene assignments is listed here.

Interactions and regulation (reference wiring, genes placed by orthology):
  pfkB is linked to beta-D-Fructose 1,6-bisphosphate (relation type not given).
  D-Glucose/D-Glucoside is linked to ptsG (relation type not given).
  ptsG is linked to D-Glucose 6-phosphate (relation type not given).

Genes:
  pfkB (MT340_010460): 1-phosphofructokinase [K00882; EC 2.7.1.56]
  ptsP (MT340_008730): phosphoenolpyruvate-protein phosphotransferase (PTS system enzyme I) [K08483; EC 2.7.3.9]
  ptsG (MT340_002070): glucose PTS system EIICBA or EIICB component [K20118; EC 2.7.1.199]

The pathway described above: Phosphotransferase system (PTS) - Staphylococcus sp. NRL 16/872
KEGG pathway staz02060
Class: Environmental Information Processing > Membrane transport
